One subsystem of EMBL GEMs Pseudomonas monteilii USDA ARS USMARC 56711, a genome-scale metabolic model of Pseudomonas monteilii USDA ARS USMARC 56711: 6 reactions and 7 genes.
The model file names no subsystems; reactions are grouped by the subsystem or pathway that their identifiers have in BiGG, VMH, KEGG or MetaCyc, so a group may be only a fragment of its pathway.

reaction | equation | compartment | EC | gene rule | PMID
Isocitrate lyase | Isocitrate -> Glyoxylate + Succinate | cytosol | 4.1.3.1 | WP_060393349.1 | -
Malate synthase | Acetyl-CoA + Glyoxylate + H2O -> CoA + H+ + L-Malate | cytosol | 2.3.3.9 | WP_060392222.1 or WP_060393404.1 | -
Malic enzyme (NAD) | L-Malate + NAD+ -> CO2 + NADH + Pyruvate | cytosol | 1.1.1.39 | WP_060395289.1 | -
Inorganic diphosphatase | H2O + Diphosphate -> H+ + 2 Phosphate | cytosol | 3.6.1.1 | WP_060392365.1 | -
Phosphoenolpyruvate carboxylase | CO2 + H2O + Phosphoenolpyruvate -> H+ + Oxaloacetate + Phosphate | cytosol | 4.1.1.31 | WP_060392813.1 | -
Phosphoenolpyruvate carboxykinase | ATP + Oxaloacetate -> ADP + CO2 + Phosphoenolpyruvate | cytosol | 4.1.1.49 | WP_060392135.1 | -

Genes: WP_060393349.1, WP_060392222.1, WP_060393404.1, WP_060395289.1, WP_060392365.1, WP_060392813.1, WP_060392135.1

Subsystem: Anaplerotic Reactions